A KEGG organism pathway
Organism: Geobacter sp. M18 (Prokaryotes > Bacteria > Thermodesulfobacteriota > Geobacter)
Derived from the reference map by orthology, which does not show that the pathway is active here.

[Reaction sequence 1]
1. Oxaloacetate => Phosphoenolpyruvate. GTP + Oxaloacetate <=> GDP + Phosphoenolpyruvate + CO2 (R00431, EC 4.1.1.32). Catalysed by phosphoenolpyruvate carboxykinase (GTP): GM18_3618. Alternatively: ITP + Oxaloacetate <=> IDP + Phosphoenolpyruvate + CO2 (R00726, EC 4.1.1.32). Catalysed by phosphoenolpyruvate carboxykinase (GTP): GM18_3618. Alternatively: ATP + Oxaloacetate <=> ADP + Phosphoenolpyruvate + CO2 (R00341, EC 4.1.1.49). Catalysed by phosphoenolpyruvate carboxykinase (ATP): GM18_3619.
2. Phosphoenolpyruvate <=> 2-Phospho-D-glycerate. 2-Phospho-D-glycerate <=> Phosphoenolpyruvate + H2O (R00658, EC 4.2.1.11). Catalysed by enolase 1/2/3: GM18_3499.
3. 2-Phospho-D-glycerate <=> 3-Phospho-D-glycerate (R01518, EC 5.4.2.11, 5.4.2.12). Catalysed by 2,3-bisphosphoglycerate-dependent phosphoglycerate mutase: GM18_0586; 2,3-bisphosphoglycerate-independent phosphoglycerate mutase: GM18_4206; 2,3-bisphosphoglycerate-independent phosphoglycerate mutase: GM18_1698.
4. 3-Phospho-D-glycerate <=> 3-Phospho-D-glyceroyl phosphate. ATP + 3-Phospho-D-glycerate <=> ADP + 3-Phospho-D-glyceroyl phosphate (R01512, EC 2.7.2.3). Catalysed by phosphoglycerate kinase: GM18_1892.
5. 3-Phospho-D-glyceroyl phosphate <=> D-Glyceraldehyde 3-phosphate. D-Glyceraldehyde 3-phosphate + Orthophosphate + NAD+ <=> 3-Phospho-D-glyceroyl phosphate + NADH + H+ (R01061, EC 1.2.1.12). Catalysed by glyceraldehyde 3-phosphate dehydrogenase (phosphorylating): GM18_1893, GM18_4219.
6. D-Glyceraldehyde 3-phosphate <=> Glycerone phosphate (R01015, EC 5.3.1.1). Catalysed by triosephosphate isomerase (TIM): GM18_1891.
7. Glycerone phosphate + D-Glyceraldehyde 3-phosphate <=> D-Fructose 1,6-bisphosphate. D-Fructose 1,6-bisphosphate <=> Glycerone phosphate + D-Glyceraldehyde 3-phosphate (R01068, EC 4.1.2.13). Catalysed by fructose-bisphosphate aldolase, class II: GM18_3488.
8. D-Fructose 1,6-bisphosphate => D-Fructose 6-phosphate. D-Fructose 1,6-bisphosphate + H2O <=> D-Fructose 6-phosphate + Orthophosphate (R00762, EC 3.1.3.11). Catalysed by fructose-1,6-bisphosphatase I: GM18_1758.

[Reaction sequence 2]
1. alpha-D-Glucose => alpha-D-Glucose 6-phosphate. ATP + alpha-D-Glucose <=> ADP + alpha-D-Glucose 6-phosphate (R01786, EC 2.7.1.2). Catalysed by glucokinase: GM18_2199; glucokinase: GM18_1183.
2. alpha-D-Glucose 6-phosphate <=> D-Fructose 6-phosphate (R13199, EC 5.3.1.9). Catalysed by glucose-6-phosphate isomerase: GM18_0683.
3. D-Fructose 6-phosphate => D-Fructose 1,6-bisphosphate. ATP + D-Fructose 6-phosphate <=> ADP + D-Fructose 1,6-bisphosphate (R00756, EC 2.7.1.11). Catalysed by 6-phosphofructokinase 1: GM18_2306; ATP-dependent phosphofructokinase / diphosphate-dependent phosphofructokinase: GM18_2688, GM18_3001.
4. D-Fructose 1,6-bisphosphate <=> Glycerone phosphate + D-Glyceraldehyde 3-phosphate. Reaction R01068 (GM18_3488), as in step 7 of reaction sequence 1.
5. Glycerone phosphate <=> D-Glyceraldehyde 3-phosphate. Reaction R01015 (GM18_1891), as in step 6 of reaction sequence 1.
6. D-Glyceraldehyde 3-phosphate <=> 3-Phospho-D-glyceroyl phosphate. Reaction R01061 (GM18_1893, GM18_4219), as in step 5 of reaction sequence 1.
7. 3-Phospho-D-glyceroyl phosphate <=> 3-Phospho-D-glycerate. Reaction R01512 (GM18_1892), as in step 4 of reaction sequence 1.
8. 3-Phospho-D-glycerate <=> 2-Phospho-D-glycerate. Reaction R01518 (GM18_0586, GM18_4206, GM18_1698), as in step 3 of reaction sequence 1.
9. 2-Phospho-D-glycerate <=> Phosphoenolpyruvate. Reaction R00658 (GM18_3499), as in step 2 of reaction sequence 1.
10. Phosphoenolpyruvate => Pyruvate. ATP + Pyruvate <=> ADP + Phosphoenolpyruvate (R00200, EC 2.7.1.40). Catalysed by pyruvate kinase: GM18_3258.

[Reaction sequence 3]
1. Pyruvate + Thiamin diphosphate => 2-(alpha-Hydroxyethyl)thiamine diphosphate. Pyruvate + Thiamin diphosphate <=> 2-(alpha-Hydroxyethyl)thiamine diphosphate + CO2 (R00014, EC 1.2.4.1). Catalysed by pyruvate dehydrogenase E1 component subunit alpha: GM18_1972, GM18_3920; pyruvate dehydrogenase E1 component subunit beta: GM18_3919, GM18_1973.
2. 2-(alpha-Hydroxyethyl)thiamine diphosphate + Enzyme N6-(lipoyl)lysine <=> [Dihydrolipoyllysine-residue acetyltransferase] S-acetyldihydrolipoyllysine + Thiamin diphosphate (R03270, EC 1.2.4.1). Catalysed by pyruvate dehydrogenase E1 component subunit alpha: GM18_1972, GM18_3920; pyruvate dehydrogenase E1 component subunit beta: GM18_3919, GM18_1973.
3. [Dihydrolipoyllysine-residue acetyltransferase] S-acetyldihydrolipoyllysine <=> Acetyl-CoA + Enzyme N6-(dihydrolipoyl)lysine. Acetyl-CoA + Enzyme N6-(dihydrolipoyl)lysine <=> CoA + [Dihydrolipoyllysine-residue acetyltransferase] S-acetyldihydrolipoyllysine (R02569, EC 2.3.1.12). Catalysed by pyruvate dehydrogenase E2 component (dihydrolipoyllysine-residue acetyltransferase): GM18_1974, GM18_3918.
- Alternative to steps 1-3: Pyruvate => Acetyl-CoA. Pyruvate + CoA + NAD+ <=> Acetyl-CoA + CO2 + NADH + H+ (R00209, EC 1.2.1.104). Catalysed by pyruvate dehydrogenase E1 component subunit alpha: GM18_1972, GM18_3920; pyruvate dehydrogenase E1 component subunit beta: GM18_3919, GM18_1973; dihydrolipoyl dehydrogenase: GM18_3645; pyruvate dehydrogenase E2 component (dihydrolipoyllysine-residue acetyltransferase): GM18_1974, GM18_3918. Alternatively: 2 Reduced ferredoxin + Acetyl-CoA + CO2 + 2 H+ <=> 2 Oxidized ferredoxin + Pyruvate + CoA (R01196, EC 1.2.7.1, 1.2.7.11). Catalysed by 2-oxoglutarate/2-oxoacid ferredoxin oxidoreductase subunit alpha: GM18_2785, GM18_3059; 2-oxoglutarate/2-oxoacid ferredoxin oxidoreductase subunit beta: GM18_2784, GM18_3058; pyruvate-ferredoxin/flavodoxin oxidoreductase: GM18_0172, GM18_3272. Alternatively: Pyruvate + CoA + Oxidized flavodoxin <=> Acetyl-CoA + CO2 + Reduced flavodoxin (R10866, EC 1.2.8.1). Catalysed by pyruvate-ferredoxin/flavodoxin oxidoreductase: GM18_0172, GM18_3272.
4. Enzyme N6-(dihydrolipoyl)lysine <=> Enzyme N6-(lipoyl)lysine. Enzyme N6-(dihydrolipoyl)lysine + NAD+ <=> Enzyme N6-(lipoyl)lysine + NADH + H+ (R07618, EC 1.8.1.4). Catalysed by dihydrolipoyl dehydrogenase: GM18_3645.

[Further reactions]
- beta-D-Glucose => beta-D-Glucose 6-phosphate. ATP + beta-D-Glucose <=> ADP + beta-D-Glucose 6-phosphate (R01600, EC 2.7.1.2). Catalysed by glucokinase: GM18_2199; glucokinase: GM18_1183.
- alpha-D-Glucose 6-phosphate <=> beta-D-Glucose 6-phosphate (R02739, EC 5.3.1.9). Catalysed by glucose-6-phosphate isomerase: GM18_0683.
- alpha-D-Glucose 6-phosphate <=> beta-D-Fructose 6-phosphate (R02740, EC 5.3.1.9). Catalysed by glucose-6-phosphate isomerase: GM18_0683.
- D-Fructose 6-phosphate <=> D-Fructose 1,6-bisphosphate. Diphosphate + D-Fructose 6-phosphate <=> Orthophosphate + D-Fructose 1,6-bisphosphate (R00764, EC 2.7.1.90). Catalysed by ATP-dependent phosphofructokinase / diphosphate-dependent phosphofructokinase: GM18_2688, GM18_3001.
- D-Glyceraldehyde 3-phosphate => 3-Phospho-D-glycerate. D-Glyceraldehyde 3-phosphate + NADP+ + H2O <=> 3-Phospho-D-glycerate + NADPH + H+ (R01058, EC 1.2.1.9). Catalysed by glyceraldehyde-3-phosphate dehydrogenase (NADP+): GM18_1512.
- Pyruvate <=> Phosphoenolpyruvate. ATP + Pyruvate + Orthophosphate <=> AMP + Phosphoenolpyruvate + Diphosphate (R00206, EC 2.7.9.1). Catalysed by pyruvate, orthophosphate dikinase: GM18_3710.
- Acetate => Acetyl-CoA. ATP + Acetate + CoA <=> AMP + Diphosphate + Acetyl-CoA (R00235, EC 6.2.1.1). Catalysed by acetyl-CoA synthetase: GM18_0958.
- Ethanol <=> Acetaldehyde. Ethanol + NADP+ <=> Acetaldehyde + NADPH + H+ (R00746, EC 1.1.1.2). Catalysed by alcohol dehydrogenase (NADP+): GM18_1822.
- Ethanol <=> Acetaldehyde. Ethanol + NAD+ <=> Acetaldehyde + NADH + H+ (R00754, EC 1.1.1.1). Catalysed by alcohol dehydrogenase: GM18_1210.

The pathway described above: Glycolysis / Gluconeogenesis - Geobacter sp. M18
KEGG pathway geb00010
Class: Metabolism > Carbohydrate metabolism

[Modules complete in this genome]
- Glycolysis, core module involving three-carbon compounds (M00002)
- Gluconeogenesis, oxaloacetate => fructose-6P (M00003)
- Glycolysis (Embden-Meyerhof pathway), glucose => pyruvate (M00001)
- Pyruvate oxidation, pyruvate => acetyl-CoA (M00307)
